Cardiolipin Biosynthesis CL(18:0/20:5(5Z,8Z,11Z,14Z,17Z)/20:4(5Z,8Z,11Z,14Z)/20:3(11Z,14Z,17Z)) (SMP0213253)

Organism: Homo sapiens
Category: Metabolite Pathway / Metabolic

Description:
Cardiolipin (CL) is an important component of the inner mitochondrial membrane where it constitutes about 20% of the total lipid composition. It is essential for the optimal function of numerous enzymes that are involved in mitochondrial energy metabolism (Wikipedia). Cardiolipin biosynthesis occurs mainly in the mitochondria, but there also exists an alternative synthesis route for CDP-diacylglycerol that takes place in the endoplasmic reticulum. This second route may supplement this pathway. All membrane-localized enzymes are coloured dark green in the image. First, dihydroxyacetone phosphate (or glycerone phosphate) from glycolysis is used by the cytosolic enzyme glycerol-3-phosphate dehydrogenase [NAD(+)] to synthesize sn-glycerol 3-phosphate. Second, the mitochondrial outer membrane enzyme glycerol-3-phosphate acyltransferase esterifies an acyl-group to the sn-1 position of sn-glycerol 3-phosphate to form 1-acyl-sn-glycerol 3-phosphate (lysophosphatidic acid or LPA). Third, the enzyme 1-acyl-sn-glycerol-3-phosphate acyltransferase converts LPA into phosphatidic acid (PA or 1,2-diacyl-sn-glycerol 3-phosphate) by esterifying an acyl-group to the sn-2 position of the glycerol backbone. PA is then transferred to the inner mitochondrial membrane to continue cardiolipin synthesis. Fourth, magnesium-dependent phosphatidate cytidylyltransferase catalyzes the conversion of PA into CDP-diacylglycerol. Fifth, CDP-diacylglycerol--glycerol-3-phosphate 3-phosphatidyltransferase synthesizes phosphatidylglycerophosphate (PGP). Sixth, phosphatidylglycerophosphatase and protein-tyrosine phosphatase dephosphorylates PGP to form phosphatidylglycerol (PG). Last, cardiolipin synthase catalyzes the synthesis of cardiolipin by transferring a phosphatidyl group from a second CDP-diacylglycerol to PG. It requires a divalent metal cation cofactor.

Reactions among these elements:
1. Dihydroxyacetone phosphate + NADH => Glycerol 3-phosphate + NAD; enzyme: Glycerol-3-phosphate dehydrogenase [NAD(+)], cytoplasmic (GPD1)
2. CDP-DG(18:0/20:5(5Z,8Z,11Z,14Z,17Z)) + Glycerol 3-phosphate => PGP(18:0/20:5(5Z,8Z,11Z,14Z,17Z)) + Cytidine monophosphate; enzyme: CDP-diacylglycerol--glycerol-3-phosphate 3-phosphatidyltransferase, mitochondrial
3. LysoPA(18:0/0:0) + Eicosapentaenoyl-CoA => Coenzyme A + PA(18:0/20:5(5Z,8Z,11Z,14Z,17Z)); enzyme: 1-Acyl-sn-glycerol-3-phosphate acyltransferase epsilon

Proteins:
Glycerol-3-phosphate dehydrogenase [NAD(+)], cytoplasmic (GPD1, P21695); 1-Acyl-sn-glycerol-3-phosphate acyltransferase epsilon (AGPAT5, Q9NUQ2); Phosphatidate cytidylyltransferase 2 (CDS2, O95674); CDP-diacylglycerol--glycerol-3-phosphate 3-phosphatidyltransferase, mitochondrial (PGS1, Q32NB8); Phosphatidylglycerophosphatase and protein-tyrosine phosphatase 1 (PTPMT1, Q8WUK0); Cardiolipin synthase (CRLS1, Q9UJA2); Glycerol-3-phosphate acyltransferase

Genes in the diagram:
GPAM

Metabolites:
CDP-DG(18:0/20:5(5Z,8Z,11Z,14Z,17Z)); Coenzyme A; Cytidine monophosphate; Cytidine triphosphate; Dihydroxyacetone phosphate; Eicosapentaenoyl-CoA; Glycerol 3-phosphate; Heptadecanoyl-CoA; Hydrogen Ion; LysoPA(18:0/0:0); NAD; NADH; PA(18:0/20:5(5Z,8Z,11Z,14Z,17Z)); PG(16:0/16:0); PGP(18:0/20:5(5Z,8Z,11Z,14Z,17Z)); Phosphate; Pyrophosphate; Water

References:
PMID 16678169, PMID 21173190, PMID 22409430, PMID 18238778, PMID 24549054, PMID 7772607, PMID 14702039, PMID 17974005